Energy metabolism: Methane metabolism in an organism or community that the file does not name
Subsystem of iRJ1321_auto (svooss/iSO1949_N_oceanica-GEM), a genome-scale metabolic model of an organism or community that the file does not name. It holds 5 reactions and 6 genes.

1. coenzyme-b sulfoethylthiotransferase, EC 2.8.4.1
   Methylcoenzyme M + N-(7-Mercaptoheptanoyl)threonine 3-O-phosphate ⇌ Coenzyme M 7-mercaptoheptanoylthreonine-phosphate heterodisulfide + Methane  (cytoplasm)
   Genes: Naga_100008g110

2. s-(hydroxymethyl)glutathione dehydrogenase, EC 1.1.1.284
   Nicotinamide adenine dinucleotide phosphate + S-(Hydroxymethyl)glutathione ⇌ Proton + Reduced nicotinamide adenine dinucleotide phosphate + S-Formylglutathione  (cytoplasm)
   Genes: Naga_100041g29

3. s-formylglutathione hydrolase, EC 3.1.2.12
   Water + S-Formylglutathione → Proton + Formate + Reduced Glutathione  (cytoplasm)
   Genes: Naga_100041g29 or Naga_100331g4 or Naga_100007g17

4. formaldehyde dehydrogenase, EC 1.2.1.46
   Water + Nicotinamide adenine dinucleotide + Formaldehyde → 2 Proton + Reduced nicotinamide adenine dinucleotide + Formate  (cytoplasm)
   Genes: Naga_100398g3

5. d-xylulose-5-phosphate:formaldehyde glycolaldehydetransferase, EC 2.2.1.3
   D-Xylulose 5-phosphate + Formaldehyde → D-Glyceraldehyde 3-phosphate + Dihydroxyacetone  (cytoplasm)
   Genes: Naga_100001g128